Cardiolipin Biosynthesis CL(i-12:0/a-13:0/a-25:0/a-17:0) (SMP0049539, PW050447)

Organism: Homo sapiens
Category: Metabolite Pathway / Disease

Summary
Cardiolipin (CL) is an important component of the inner mitochondrial membrane where it constitutes about 20% of the total lipid composition. It is essential for the optimal function of numerous enzymes that are involved in mitochondrial energy metabolism. (Wikipedia) Cardiolipin biosynthesis occurs mainly in the mitochondria, but there also exists an alternative synthesis route for CDP-diacylglycerol that takes place in the endoplasmic reticulum. This second route may supplement this pathway. All membrane-localized enzymes are coloured dark green in the image. First, dihydroxyacetone phosphate (or glycerone phosphate) from glycolysis is used by the cytosolic enzyme glycerol-3-phosphate dehydrogenase [NAD(+)] to synthesize sn-glycerol 3-phosphate. Second, the mitochondrial outer membrane enzyme glycerol-3-phosphate acyltransferase esterifies an acyl-group to the sn-1 position of sn-glycerol 3-phosphate to form 1-acyl-sn-glycerol 3-phosphate (lysophosphatidic acid or LPA). Third, the enzyme 1-acyl-sn-glycerol-3-phosphate acyltransferase converts LPA into phosphatidic acid (PA or 1,2-diacyl-sn-glycerol 3-phosphate) by esterifying an acyl-group to the sn-2 position of the glycerol backbone. PA is then transferred to the inner mitochondrial membrane to continue cardiolipin synthesis. Fourth, magnesium-dependent phosphatidate cytidylyltransferase catalyzes the conversion of PA into CDP-diacylglycerol. Fifth, CDP-diacylglycerol--glycerol-3-phosphate 3-phosphatidyltransferase synthesizes phosphatidylglycerophosphate (PGP). Sixth, phosphatidylglycerophosphatase and protein-tyrosine phosphatase dephosphorylates PGP to form phosphatidylglycerol (PG). Last, cardiolipin synthase catalyzes the synthesis of cardiolipin by transferring a phosphatidyl group from a second CDP-diacylglycerol to PG. It requires a divalent metal cation cofactor. Newly synthesized cardiolipins undergo remodeling, a process carried out by the enzyme tafazzin. A mutated tafazzin gene disrupts this post-synthetic remodeling and causes Barth syndrome (BTHS), an X-linked human disease (PMID: 16973164). BTHS patients seem to lack acyl specificity and consequently, many potential cardiolipin species can exist (PMID: 16226238).

Steps
1. NADH + Dihydroxyacetone phosphate + Hydrogen Ion => NAD + Glycerol 3-phosphate; catalyst: Glycerol-3-phosphate dehydrogenase [NAD(+)], cytoplasmic (GPD1)
2. Isododecanoyl-CoA + Glycerol 3-phosphate => Coenzyme A + LPA(i-12:0/0:0); catalyst: Glycerol-3-phosphate acyltransferase 1, mitochondrial (GPAM)
3. LPA(i-12:0/0:0) + Anteisotridecanoyl-CoA => Coenzyme A + PA(i-12:0/a-13:0); catalyst: 1-acyl-sn-glycerol-3-phosphate acyltransferase epsilon (AGPAT5)
4. Cytidine triphosphate + PA(i-12:0/a-13:0) => CDP-DG(i-12:0/a-13:0) + Pyrophosphate; catalyst: Phosphatidate cytidylyltransferase 2 (CDS2); EC 2.7.7.41
5. CDP-DG(i-12:0/a-13:0) + Glycerol 3-phosphate => Cytidine monophosphate + PGP(i-12:0/a-13:0); catalyst: CDP-diacylglycerol--glycerol-3-phosphate 3-phosphatidyltransferase, mitochondrial (PGS1); EC 2.7.8.5
6. Water + PGP(i-12:0/a-13:0) => PG(i-12:0/a-13:0) + Phosphate; catalyst: Phosphatidylglycerophosphatase and protein-tyrosine phosphatase 1 (PTPMT1)
7. CDP-DG(a-25:0/a-17:0) + PG(i-12:0/a-13:0) => Cytidine monophosphate + CL(i-12:0/a-13:0/a-25:0/a-17:0); catalyst: Cardiolipin synthase (CRLS1)

Linked pathways
Glycolysis via Dihydroxyacetone phosphate

Proteins
Phosphatidate cytidylyltransferase 2 (CDS2, O95674); Cardiolipin synthase (CRLS1, Q9UJA2); CDP-diacylglycerol--glycerol-3-phosphate 3-phosphatidyltransferase, mitochondrial (PGS1, Q32NB8); Glycerol-3-phosphate acyltransferase 1, mitochondrial (GPAM, Q9HCL2); Glycerol-3-phosphate dehydrogenase [NAD(+)], cytoplasmic (GPD1, P21695); Phosphatidylglycerophosphatase and protein-tyrosine phosphatase 1 (PTPMT1, Q8WUK0); 1-acyl-sn-glycerol-3-phosphate acyltransferase epsilon (AGPAT5, Q9NUQ2)

Metabolites
Anteisotridecanoyl-CoA; CDP-DG(a-25:0/a-17:0); CDP-DG(i-12:0/a-13:0); CL(i-12:0/a-13:0/a-25:0/a-17:0); Coenzyme A; Cytidine monophosphate; Cytidine triphosphate; Dihydroxyacetone phosphate; Glycerol 3-phosphate; Hydrogen Ion; Isododecanoyl-CoA; LPA(i-12:0/0:0); NAD; NADH; PA(i-12:0/a-13:0); PG(i-12:0/a-13:0); PGP(i-12:0/a-13:0); Phosphate; Pyrophosphate; Water

References
PMID 16678169, PMID 21173190, PMID 22409430, PMID 18238778, PMID 16460752, PMID 24549054, PMID 7772607, PMID 14702039, PMID 17974005